One subsystem of 55565.0 (lanl/friendlyNets), a genome-scale metabolic model of Actinomyces graevenitzii: 18 reactions and 15 genes.
The model file names no subsystems; reactions are grouped by the subsystem or pathway that their identifiers have in BiGG, VMH, KEGG or MetaCyc, so a group may be only a fragment of its pathway.

1. L-arogenate:NADP+ oxidoreductase, EC 1.3.1.78, 1.3.1.79
   Pretyrosine + NADP => L-Tyrosine + NADPH + CO2  (cytosol)
   Genes: UQF78917.1

2. Shikimate:NADP+ 3-oxidoreductase, EC 1.1.1.25, 1.1.1.282
   Shikimate + NADP <=> 3-Dehydroshikimate + NADPH + H+  (cytosol)
   Genes: UQF80490.1

3. Phosphoenolpyruvate:D-erythrose-4-phosphate C-(1-carboxyvinyl)transferase (phosphate hydrolysing, 2-carboxy-2-oxoethyl-forming), EC 2.5.1.54, 4.1.2.15
   H2O + Phosphoenolpyruvate + D-Erythrose4-phosphate => Phosphate + DAHP  (cytosol)
   Genes: UQF80389.1

4. 2-Dehydro-3-deoxy-D-arabino-heptonate 7-phosphate phosphate-lyase (cyclyzing), EC 4.2.3.4
   DAHP => 5-Dehydroquinate + Phosphate  (cytosol)
   Genes: UQF80492.1

5. 3-Dehydroquinate hydro-lyase, EC 4.2.1.10
   5-Dehydroquinate => H2O + 3-Dehydroshikimate  (cytosol)
   Genes: UQF79530.1

6. 1-(2-Carboxyphenylamino)-1-deoxy-D-ribulose-5-phosphate carboxy-lyase(cyclizing), EC 4.1.1.48
   1-(2-carboxyphenylamino)-1-deoxyribulose 5-phosphate + H+ => H2O + CO2 + Indoleglycerol phosphate  (cytosol)
   Genes: UQF80412.1

7. (1S,2R)-1-C-(indol-3-yl)glycerol 3-phosphate D-glyceraldehyde-3-phosphate-lyase, EC 4.1.2.8, 4.2.1.20
   Indoleglycerol phosphate <=> Glyceraldehyde3-phosphate + indol  (cytosol)
   Genes: UQF79155.1 and UQF79156.1

8. L-serine hydro-lyase (adding indole; L-tryptophan-forming), EC 4.2.1.122, 4.2.1.20
   L-Serine + indol => L-Tryptophan + H2O  (cytosol)
   Genes: UQF79155.1 and UQF79156.1

9. L-arogenate:NAD+ oxidoreductase, EC 1.3.1.43, 1.3.1.79
   NAD + Pretyrosine => NADH + CO2 + L-Tyrosine  (cytosol)
   Genes: UQF78917.1

10. ATP:shikimate 3-phosphotransferase, EC 2.7.1.71
   ATP + Shikimate => ADP + H+ + 3-phosphoshikimate  (cytosol)

11. Phosphoenolpyruvate:3-phosphoshikimate 5-O-(1-carboxyvinyl)-transferase, EC 2.5.1.19
   3-phosphoshikimate + Phosphoenolpyruvate <=> Phosphate + 5-O--1-Carboxyvinyl-3-phosphoshikimate  (cytosol)
   Genes: UQF80239.1

12. 5-O-(1-Carboxyvinyl)-3-phosphoshikimate phosphate-lyase (chorismate-forming), EC 4.2.3.5
   5-O--1-Carboxyvinyl-3-phosphoshikimate => Phosphate + Chorismate  (cytosol)
   Genes: UQF80491.1

13. Chorismate pyruvate-lyase (amino-accepting), EC 4.1.3.27
   Chorismate + L-Glutamine => Anthranilate + Pyruvate + L-Glutamate + H+  (cytosol)
   Genes: UQF79152.1 and UQF79153.1

14. N-(5-Phospho-D-ribosyl)anthranilate:pyrophosphate phosphoribosyl-transferase, EC 2.4.2.18
   Anthranilate + PRPP => N-5-phosphoribosyl-anthranilate + PPi + H+  (cytosol)
   Genes: UQF79154.1

15. Chorismate pyruvatemutase, EC 5.4.99.5
   Chorismate => Prephenate  (cytosol)
   Genes: UQF80338.1 or UQF80591.1

16. Prephenate:NAD+ oxidoreductase(decarboxylating), EC 1.3.1.12
   NAD + Prephenate => NADH + p-hydroxyphenylpyruvate + CO2  (cytosol)
   Genes: UQF80239.1

17. prephenate hydro-lyase (decarboxylating; phenylpyruvate-forming), EC 4.2.1.51, 4.2.1.91
   H+ + Prephenate => Phenylpyruvate + H2O + CO2  (cytosol)
   Genes: UQF80338.1 or UQF80591.1

18. chorismate pyruvate-lyase (amino-accepting; anthranilate-forming), EC 4.1.3.27
   NH3 + Chorismate => H2O + Pyruvate + H+ + Anthranilate  (cytosol)
   Genes: UQF79152.1 and UQF79153.1

Subsystem: Phenylalanine, tyrosine and tryptophan biosynthesis